ethanolamine utilization in an organism or community that the file does not name
Subsystem of MGYG000308428.gff (ParkinsonLab/ChickenGIT_modeling), a genome-scale metabolic model of an organism or community that the file does not name. It holds 19 reactions and 4 genes.

- Phosphate + Acetyl-CoA <=> CoA + Acetylphosphate in the cytosol. acetyl-CoA:phosphate acetyltransferase (EC 2.3.1.8), encoded by MGYG000308428_19_10822_9833.
- ATP + Acetate <=> ADP + Acetylphosphate in the cytosol. ATP:acetate phosphotransferase (EC 2.7.2.1), encoded by MGYG000308428_19_9769_8573.
- NAD + Ethanol <=> H+ + NADH + Acetaldehyde in the cytosol. Ethanol:NAD+ oxidoreductase (EC 1.1.1.1), encoded by MGYG000308428_51_13287_14435.
- NAD + Glycerol <=> H+ + NADH + D-Glyceraldehyde in the cytosol. Glycerol:NAD+ oxidoreductase (EC 1.1.1.1), encoded by MGYG000308428_51_13287_14435.
- NAD + Retinol <=> H+ + NADH + Retinal in the cytosol. Retinol:NAD+ oxidoreductase (EC 1.1.1.1), encoded by MGYG000308428_51_13287_14435.
- H+ + NADH + Propanal <=> NAD + Optal in the cytosol. Propane-1,3-diol:NAD+ 1-oxidoreductase (EC 1.1.1.202), encoded by MGYG000308428_51_13284_14435.
- NAD + 2-phenylethanol <=> H+ + NADH + alpha-Tolualdehyde in the cytosol. Phenylethylalcohol:NAD+ oxidoreductase (EC 1.1.1.1), encoded by MGYG000308428_51_13287_14435.
- NAD + Tyrosol <=> H+ + NADH + 4-Hydroxyphenylacetaldehyde in the cytosol. 4-Hydroxyphenylethanol:NAD+ oxidoreductase (EC 1.1.1.1), encoded by MGYG000308428_51_13287_14435.
- NAD + 5beta-Cholestane-3alpha,7alpha,26-triol <=> H+ + NADH + 3alpha,7alpha-Dihydroxy-5beta-cholestan-26-al in the cytosol. rxn03282 (EC 1.1.1.1), encoded by MGYG000308428_51_13287_14435.
- NAD + 3,4-Dihydroxyphenylethyleneglycol <=> H+ + NADH + 3,4-Dihydroxymandelaldehyde in the cytosol. 3,4-Dihydroxyphenylethyleneglycol:NAD+ oxidoreductase (EC 1.1.1.1), encoded by MGYG000308428_51_13287_14435.
- NAD + Isoamyl alcohol <=> H+ + NADH + 3-Methylbutanal in the cytosol. 3-Methylbutanol:NAD(P) oxidoreductase (EC 1.1.1.1), encoded by MGYG000308428_51_13287_14435.
- NAD + 1-Naphthalenemethanol <=> H+ + NADH + 1-Naphthaldehyde in the cytosol. 1-hydroxymethylnaphthalene:NAD+ oxidoreductase (EC 1.1.1.1), encoded by MGYG000308428_51_13287_14435.
- NAD + (2-Naphthyl)methanol <=> H+ + NADH + 2-Naphthaldehyde in the cytosol. (2-naphthyl)methanol:NAD+ oxidoreductase (EC 1.1.1.1), encoded by MGYG000308428_51_13287_14435.
- H+ + NADH + Chloral hydrate => H2O + NAD + Trichloroethanol in the cytosol. Trichloroethanol:NAD+ oxidoreductase (EC 1.1.1.1), encoded by MGYG000308428_51_13287_14435.
- H+ + NADH + Aldophosphamide <=> NAD + Alcophosphamide in the cytosol. alcophosphamide:NAD+ oxidoreductase (EC 1.1.1.1), encoded by MGYG000308428_51_13287_14435.
- NAD + 2-Phenyl-1,3-propanediol monocarbamate <=> H+ + NADH + 3-Carbamoyl-2-phenylpropionaldehyde in the cytosol. 2-phenyl-1,3-propanediol monocarbamate:NAD+ oxidoreductase (EC 1.1.1.1), encoded by MGYG000308428_51_13287_14435.
- NAD + 4-Hydroxy-5-phenyltetrahydro-1,3-oxazin-2-one <=> H+ + NADH + 5-Phenyl-1,3-oxazinane-2,4-dione in the cytosol. 4-hydroxy-5-phenyltetrahydro-1,3-oxazin-2-one:NAD+ oxidoreductase (EC 1.1.1.1), encoded by MGYG000308428_51_13287_14435.
- NAD + trans-3-Chloro-2-propene-1-ol <=> H+ + NADH + 3-Chloroallyl aldehyde in the cytosol. trans-3-Chloro-2-propene-1-ol:NAD+ oxidoreductase (EC 1.1.1.1), encoded by MGYG000308428_51_13287_14435.
- NAD + cis-3-Chloro-2-propene-1-ol <=> H+ + NADH + cis-3-Chloroallyl aldehyde in the cytosol. cis-3-Chloro-2-propene-1-ol:NAD+ oxidoreductase (EC 1.1.1.1), encoded by MGYG000308428_51_13287_14435.